# Nitrogen metabolism - Actinomyces sp. HMT 175
KEGG pathway achn00910
Organism: Actinomyces sp. HMT 175 (Prokaryotes > Bacteria > Actinomycetota > Actinomyces)
The steps and any description are KEGG's general ones. This genome's genes are matched to them by orthology.
Only part of this genome's gene assignments is listed here.
Class: Metabolism > Energy metabolism

The biological process of the nitrogen cycle is a complex interplay among different microorganisms catalyzing different reactions, where nitrogen is found in various oxidation states ranging from +5 in nitrate to -3 in ammonia. The core nitrogen cycle involves four reduction pathways and two oxidation pathways. Nitrogen fixation is the process of reducing atmospheric molecular nitrogen to ammonia, a biologically useful reduced form incorporated into amino acids and other vital compounds. The ability of fixing atmospheric nitrogen by the nitrogenase enzyme complex is present in restricted prokaryotes (diazotrophs). The other reduction pathways are assimilatory nitrate reduction and dissimilatory nitrate reduction both for conversion to ammonia, and denitrification. Denitrification is a respiration in which nitrate or nitrite is reduced as a terminal electron acceptor under low oxygen or anoxic conditions, producing gaseous nitrogen compounds (N2, NO and N2O) to the atmosphere. The two oxidation pathways are nitrification and anaerobic ammonium oxidation (anammox). Nitrification is the oxidation of ammonia (NH3) with oxygen into nitrite followed by the oxidation of nitrite into nitrate. The first step is performed by ammonia-oxidizing microorganisms (e.g., Nitrosomonas and Nitrosococcus) and the second step by nitrite-oxidizing microorganisms (e.g., Nitrobacter). Anammox is a biochemical process of oxidizing ammonium (NH4+) into dinitrogen gas (N2) using nitrite as an electron acceptor. It occurs in the anammoxosome, a membrane bound compartment inside the cytoplasm, of anammox bacteria (e.g., Planctomycetes).

## Reactions
* Nitrate <=> Nitrite. Nitrite + Acceptor + H2O <=> Nitrate + Reduced acceptor (R00798, EC 1.7.99.-). Catalysed by nitrate reductase / nitrite oxidoreductase, beta subunit: narH (JJJ14_09325); nitrate reductase gamma subunit: narI (JJJ14_09335).
* Nitrate => Nitrite. Nitrate + Hydroquinone <=> Nitrite + Quinone + H2O (R09497, EC 1.7.5.1). Catalysed by nitrate reductase / nitrite oxidoreductase, beta subunit: narH; nitrate reductase gamma subunit: narI.
* L-Glutamate <=> Ammonia. L-Glutamate + NAD+ + H2O <=> 2-Oxoglutarate + Ammonia + NADH + H+ (R00243, EC 1.4.1.3). Catalysed by glutamate dehydrogenase (NAD(P)+): JJJ14_02415.
* L-Glutamate <=> Ammonia. L-Glutamate + NADP+ + H2O <=> 2-Oxoglutarate + Ammonia + NADPH + H+ (R00248, EC 1.4.1.3, 1.4.1.4). Catalysed by glutamate dehydrogenase (NAD(P)+): JJJ14_02415; glutamate dehydrogenase (NADP+): gdhA (JJJ14_01900).
